One subsystem of 138677.3 (emmamglass/PATHGENN), a genome-scale metabolic model of Chlamydia pneumoniae J138: 6 reactions and 7 genes.
The model file names no subsystems; reactions are grouped by the subsystem or pathway that their identifiers have in BiGG, VMH, KEGG or MetaCyc, so a group may be only a fragment of its pathway.
Gene identifiers with a prefix, such as cpa:CP_0719, appear to be sequence matches in KEGG and can belong to other species.

1. D-Mannose 6-phosphate 1,6-phosphomutase, EC 5.4.2.8
   D-Mannose1-phosphate <-> D-mannose-6-phosphate  (cytosol)
   Genes: cpa:CP_0719

2. Protein-N(pai)-phosphohistidine:sugar N(pai)-phosphotransferase, EC 2.7.1.69
   D-Fructose + Protein N-pros-phosphohistidine <-> D-fructose-1-phosphate + Protein histidine  (cytosol)
   Genes: apal:BN85406060 or caby:Cabys_408

3. D-Fructose 1-phosphate D-glyceraldehyde-3-phosphate-lyase, EC 4.1.2.13
   D-fructose-1-phosphate <-> D-Glyceraldehyde + Glycerone-phosphate  (cytosol)
   Genes: cpn:CPn0281

4. Protein-N(pai)-phosphohistidine:sugar N(pai)-phosphotransferase, EC 2.7.1.69
   D-Mannitol + Protein N-pros-phosphohistidine <-> 1-O-phosphonato-D-mannitol + Protein histidine  (cytosol)
   Genes: dat:HRM2_08670

5. Diphosphate:Beta-D-Fructose-6-Phosphate 1-Phosphotransferase, EC 2.7.1.90
   PPi + 6-O-phosphonato-beta-D-fructofuranose <-> 1,6-di-O-phosphonato-beta-D-fructofuranose + Phosphate + H+  (cytosol)
   Genes: cpa:CP_0611

6. D-Allose-6-Phosphate Aldose-Ketose-Isomerase, EC 5.3.1.-
   D-Allose 6-phosphate <-> Allulose 6-phosphate  (cytosol)
   Genes: pcay:FRD00_24375

Genes: cpa:CP_0719, apal:BN85406060, caby:Cabys_408, cpa:CP_0611, cpn:CPn0281, pcay:FRD00_24375, dat:HRM2_08670

Subsystem: Fructose and mannose metabolism